One subsystem of AGORA2 Salmonella enterica subsp enterica serovar Hadar str 2011K 0112, a genome-scale metabolic model of Salmonella enterica subsp enterica serovar Hadar str 2011K 0112, version 2.01: 38 reactions and 64 genes.

- H2O + Salicin 6-phosphate => 2-(Hydroxymethyl)phenol + D-Glucose 6-phosphate in the cytosol. 6-phospho-beta-glucosidase (EC 3.2.1.86), encoded by WP_001270471.1 or WP_000078778.1 or B388_RS0106135 or WP_001230141.1.
- D-Glucose 6-phosphate <=> beta-D-glucose 6-phosphate in the cytosol. alpha-D-Glucose 6-phosphate ketol-isomerase (EC 5.3.1.9), encoded by WP_000790026.1 or B388_RS0120110.
- beta-D-glucose 6-phosphate <=> D-Fructose 6-phosphate in the cytosol. beta-D-Glucose 6-phosphate ketol-isomerase (EC 5.3.1.9), encoded by B388_RS0120110 or WP_000790026.1.
- ATP + D-Fructose 6-phosphate => ADP + D-Fructose 1,6-bisphosphate + H+ in the cytosol. Phosphofructokinase (EC 2.7.1.11), encoded by 1212559.4.1665_23.peg or 1212559.4.3210_22.peg.
- D-Fructose 1,6-bisphosphate <=> Dihydroxyacetone phosphate + Glyceraldehyde 3-phosphate in the cytosol. Fructose-Bisphosphate Aldolase (EC 4.1.2.13), encoded by 1212559.4.1265_5.peg or 1212559.4.3376_5.peg or 1212559.4.4148_4.peg.
- Dihydroxyacetone phosphate <=> Glyceraldehyde 3-phosphate in the cytosol. Triose-Phosphate Isomerase (EC 5.3.1.1), encoded by 1212559.4.3190_45.peg.
- Glyceraldehyde 3-phosphate + NAD+ + phosphate <=> 3-Phospho-D-glyceroyl phosphate + H+ + NADH in the cytosol. Glyceraldehyde-3-Phosphate Dehydrogenase (EC 1.2.1.12, 1.2.1.59), no gene assigned.
- 3-Phospho-D-glyceroyl phosphate + H2O => 3-Phospho-D-glycerate + H+ + phosphate in the cytosol. Acylphosphatase (EC 3.6.1.7), encoded by B388_RS0109545.
- 3-Phospho-D-glycerate + ATP <=> 3-Phospho-D-glyceroyl phosphate + ADP in the cytosol. Phosphoglycerate Kinase (EC 2.7.2.3), encoded by 1212559.4.1266_30.peg.
- 3-Phospho-D-glyceroyl phosphate <=> 2,3-bisphosphonato-D-glycerate(5-) + H+ in the cytosol. Diphosphoglyceromutase (EC 5.4.2.4), encoded by B388_RS0113750 or B388_RS0113635 or WP_000790545.1.
- Glyceraldehyde 3-phosphate + NADP+ + phosphate <=> 3-Phospho-D-glyceroyl phosphate + H+ + NADPH in the cytosol. D-Glyceraldehyde-3-phosphate:NADP+ oxidoreductase(phosphorylating) (EC 1.2.1.13, 1.2.1.59), encoded by 1212559.4.349_12.peg.
- D-Glycerate 2-phosphate <=> 3-Phospho-D-glycerate in the cytosol. Phosphoglycerate Mutase (EC 5.4.2.1, 5.4.2.11, 5.4.2.12), encoded by 1212559.4.2509_33.peg or 1212559.4.285_33.peg or 1212559.4.3300_34.peg.
- D-Fructose 1,6-bisphosphate + H2O => D-Fructose 6-phosphate + phosphate in the cytosol. Fructose-Bisphosphatase (EC 3.1.3.11), encoded by 1212559.4.3186_10.peg or 1212559.4.461_8.peg.
- D-Glucose 6-phosphate <=> D-Fructose 6-phosphate in the cytosol. Glucose-6-Phosphate Isomerase (EC 5.3.1.9), encoded by 1212559.4.4087_27.peg.
- D-Glucose 1-phosphate <=> D-Glucose 6-phosphate in the cytosol. Phosphoglucomutase (EC 5.4.2.2, 5.4.2.5, 5.4.2.8), encoded by B388_RS0105370.
- H2O + Salicin 6-phosphate => 2-(Hydroxymethyl)phenol + beta-D-glucose 6-phosphate in the cytosol. Salicin 6 phosphate glucohydrolase (EC 3.2.1.86), encoded by (B388_RS0106135 or WP_001230141.1 or WP_000078778.1 or WP_001270471.1) or (WP_000078778.1 or WP_001270471.1 or B388_RS0106135 or WP_001230141.1).
- Arbutin 6-phosphate + H2O => D-Glucose 6-phosphate + Hydroquinone in the cytosol. Arbutin 6-phosphate glucohydrolase (EC 3.2.1.86), encoded by WP_000078778.1 or WP_001270471.1 or WP_001230141.1 or B388_RS0106135.
- Arbutin 6-phosphate + H2O => beta-D-glucose 6-phosphate + Hydroquinone in the cytosol. Arbutin 6-phosphate glucohydrolase (EC 3.2.1.86), encoded by (WP_001270471.1 or WP_000078778.1 or WP_001230141.1 or B388_RS0106135) or (WP_001230141.1 or B388_RS0106135 or WP_000078778.1 or WP_001270471.1).
- Ethanol + NAD+ <=> Acetaldehyde + H+ + NADH in the cytosol. alcohol dehydrogenase (ethanol) (EC 1.1.1.1, 1.1.1.71), encoded by (B388_RS0110710 or WP_000864928.1 or WP_000645183.1 or B388_RS0101855 or WP_000152563.1 or B388_RS0109760) or (B388_RS0110710 or WP_000864928.1 or B388_RS0101855 or WP_000645183.1 or WP_000152563.1 or B388_RS0109760).
- Acetaldehyde + H2O + NAD+ => Acetate + 2 H+ + NADH in the cytosol. Aldehyde Dehydrogenase (Acetaldehyde, NAD) (EC 1.2.1.3, 1.2.1.5), encoded by WP_001097682.1 or WP_000183988.1 or WP_000153505.1 or B388_RS0106610.
- Acetate + ATP + CoA => Acetyl-CoA + AMP + Diphosphate in the cytosol. Acetyl Coenzyme A Synthetase (EC 6.2.1.1), encoded by B388_RS0102975 or WP_000083877.1.
- S-Acetyldihydrolipoamide + CoA <=> Acetyl-CoA + dihydrolipoamide in the cytosol. pyruvate dehydrogenase (dihydrolipoamide) reversible (EC 2.3.1.12), encoded by B388_RS0100490.
- dihydrolipoamide + NAD+ => H+ + lipoamide + NADH in the cytosol. pyruvate dehydrogenase (dihydrolipoamide dehydrogenase) (EC 1.8.1.4), encoded by B388_RS0104700 or WP_000972959.1.
- Acetaldehyde + Thiamine diphosphate <=> Hydroxy ethyl Thiamin diphosphate in the cytosol. Thiamin diphosphate carboxylase, encoded by B388_RS0115420 or B388_RS0115420.
- D-Glyceraldehyde + H2O + NAD+ => D-glycerate + 2 H+ + NADH in the cytosol. aldehyde dehydrogenase D glyceraldehyde NAD, encoded by WP_000183988.1 or WP_001097682.1 or B388_RS0106610 or WP_000153505.1.
- 6-Phospho-beta-D-glucosyl-(1,4)-D-glucose + H2O => D-Glucose 6-phosphate + D-glucose in the cytosol. 6-phospho-beta-glucosidase (EC 3.2.1.86), encoded by (WP_000078778.1 or WP_001270471.1 or B388_RS0106135 or WP_001230141.1) or (B388_RS0106135 or WP_001230141.1 or WP_001270471.1 or WP_000078778.1).
- beta D-glucose <=> D-glucose in the cytosol. aldose 1-epimerase (glucose), reversible (EC 5.1.3.3), encoded by (WP_000555579.1 or B388_RS0112405) or B388_RS0112390.
- ATP + D-glucose => ADP + D-Glucose 6-phosphate + H+ in the cytosol. Hexokinase (D-Glucose:ATP) (EC 2.7.1.1, 2.7.1.2), encoded by WP_000170380.1 or B388_RS0115410.
- D-Glycerate 2-phosphate <=> H2O + Phosphoenolpyruvate in the cytosol. Enolase (EC 4.2.1.11), encoded by 1212559.4.1131_3.peg.
- ADP + H+ + Phosphoenolpyruvate => ATP + Pyruvate in the cytosol. Pyruvate Kinase (EC 2.7.1.40), encoded by 1212559.4.2550_36.peg or 1212559.4.3545_36.peg.
- L-lactate + NAD+ <=> H+ + NADH + Pyruvate in the cytosol. L-Lactate Dehydrogenase (EC 1.1.1.27), encoded by B388_RS0116195 or B388_RS0116195.
- ATP + H2O + Pyruvate => AMP + 2 H+ + Phosphoenolpyruvate + phosphate in the cytosol. phosphoenolpyruvate synthase (EC 2.7.9.2), encoded by WP_000069340.1 or B388_RS0108115.
- ATP + D-Fructose 1-phosphate => ADP + D-Fructose 1,6-bisphosphate + H+ in the cytosol. fructose-1-phosphate kinase (EC 2.7.1.56), encoded by (unknown gene and (WP_000091249.1 or WP_001520582.1 or B388_RS0121955)) or (WP_001049356.1 or B388_RS0112400).
- D-Glucose 1-phosphate + H2O => D-glucose + phosphate in the cytosol. Glucose-1-phosphatase, irreversible, encoded by B388_RS0109370 or WP_000965695.1.
- ATP + D-Glucose 1-phosphate + H+ => ADP alpha-D-glucoside(2-) + Diphosphate in the cytosol. glucose-1-phosphate adenylyltransferase (EC 2.7.7.27), encoded by unknown gene and (B388_RS0114465 or WP_000253994.1).
- ATP + beta D-glucose => ADP + beta-D-glucose 6-phosphate + H+ in the cytosol. ATPD-glucose 6-phosphotransferase (EC 2.7.1.1), encoded by B388_RS0115410 or WP_000170380.1.
- 3-Phospho-D-erythronate <=> H2O + Phosphoenol-4-deoxy-3-tetrulosonate in the cytosol. 3-Phospho-D-erythronate hydro-lyase, encoded by WP_001255561.1 or B388_RS0114910.
- ATP + D-Tagatose 6-phosphate => ADP + H+ + D-Tagatose 1,6-biphosphate in the cytosol. Phosphofructokinase (EC 2.7.1.11), encoded by (unknown gene and (WP_001520582.1 or B388_RS0121955 or WP_000091249.1)) or B388_RS0115835 or (WP_001049356.1 or B388_RS0112400).

Genes: WP_001270471.1, WP_000078778.1, B388_RS0106135, WP_001230141.1, B388_RS0102975, WP_000083877.1, B388_RS0109545, B388_RS0110710, WP_000864928.1, WP_000645183.1, B388_RS0101855, WP_000152563.1, B388_RS0109760, WP_001097682.1, WP_000183988.1, WP_000153505.1, B388_RS0106610, B388_RS0113750, B388_RS0113635, WP_000790545.1, 1212559.4.1131_3.peg, 1212559.4.1265_5.peg, 1212559.4.3376_5.peg, 1212559.4.4148_4.peg, 1212559.4.3186_10.peg, 1212559.4.461_8.peg, WP_000091249.1, WP_001520582.1, B388_RS0121955, WP_001049356.1, B388_RS0112400, B388_RS0109370, WP_000965695.1, WP_000790026.1, B388_RS0120110, WP_000555579.1, B388_RS0112405, B388_RS0112390, 1212559.4.349_12.peg, B388_RS0114465, WP_000253994.1, WP_000170380.1, B388_RS0115410, B388_RS0116195, B388_RS0100490, B388_RS0104700, WP_000972959.1, WP_001255561.1, B388_RS0114910, 1212559.4.1665_23.peg, 1212559.4.3210_22.peg, B388_RS0115835, 1212559.4.4087_27.peg, 1212559.4.1266_30.peg, 1212559.4.2509_33.peg, 1212559.4.285_33.peg, 1212559.4.3300_34.peg, B388_RS0105370, WP_000069340.1, B388_RS0108115, 1212559.4.2550_36.peg, 1212559.4.3545_36.peg, B388_RS0115420, 1212559.4.3190_45.peg

Subsystem: Glycolysis/gluconeogenesis